Unconfirmed_Organism:_Genus_species_SEED_model (diCenzo-GC/M14_genome_analyses): Galactose metabolism
Organism: an organism or community that the file does not name
9 reactions and 31 genes.
The model file names no subsystems; reactions are grouped by the subsystem or pathway that their identifiers have in BiGG, VMH, KEGG or MetaCyc, so a group may be only a fragment of its pathway.

1. D-Galactonate hydro-lyase, EC 4.2.1.6
   D-Galactonate -> H2O + 2-Dehydro-3-deoxy-D-galactonate  (cytosol_0)
   Genes: BLJAPNOD_03883 or BLJAPNOD_03883

2. ATP:2-dehydro-3-deoxy-galactonokinase, EC 2.7.1.178, 2.7.1.58
   ATP + 2-Dehydro-3-deoxy-D-galactonate <-> ADP + H+ + 2-Dehydro-3-deoxy-D-galactonate 6-phosphate  (cytosol_0)
   Genes: BLJAPNOD_03880

3. 2 dehydro 3 deoxy D galactonate 6 phosphate D glyceraldehyde 3 phosphate lyase pyruvate forming, EC 4.1.2.21, 4.1.2.55
   2-Dehydro-3-deoxy-D-galactonate 6-phosphate <-> Pyruvate + Glyceraldehyde3-phosphate  (cytosol_0)
   Genes: BLJAPNOD_03881 or (CDS_2648 or BLJAPNOD_02692)

4. UDPglucose 4-epimerase, EC 5.1.3.2
   UDP-glucose <-> UDP-galactose  (cytosol_0)
   Genes: CDS_1028 or CDS_6768 or BLJAPNOD_01051 or BLJAPNOD_06706 or BLJAPNOD_01296 or BLJAPNOD_03138 or CDS_60 or BLJAPNOD_06758 or BLJAPNOD_06854 or BLJAPNOD_04335 or BLJAPNOD_06220 or CDS_6672 or BLJAPNOD_01110 or BLJAPNOD_06756 or BLJAPNOD_00019 or BLJAPNOD_00062 or BLJAPNOD_01519 or CDS_6134 or CDS_3462 or CDS_1269

5. a-galactosidase (stachyose), EC 3.2.1.22
   H2O + Stachyose -> Galactose + Melitose  (cytosol_0)
   Genes: CDS_4105 or BLJAPNOD_04179 or CDS_4100 or BLJAPNOD_04174

6. melibiose galactohydrolase, EC 3.2.1.22
   H2O + Melibiose <-> D-Glucose + Galactose  (cytosol_0)
   Genes: BLJAPNOD_04174 or CDS_4100 or BLJAPNOD_04179 or CDS_4105

7. Raffinose galactohydrolase, EC 3.2.1.22
   H2O + Melitose -> Sucrose + Galactose  (cytosol_0)
   Genes: BLJAPNOD_04174 or CDS_4100 or BLJAPNOD_04179 or CDS_4105

8. sucrose glucohydrolase, EC 3.2.1.10, 3.2.1.20, 3.2.1.48
   H2O + Sucrose -> D-Glucose + D-Fructose  (cytosol_0)
   Genes: CDS_3947 or CDS_1771

9. rxn03838, EC 3.2.1.22
   H2O + Manninotriose -> Galactose + Melibiose  (cytosol_0)
   Genes: BLJAPNOD_04174 or CDS_4100 or BLJAPNOD_04179 or CDS_4105